Pathway: Biosynthesis of nucleotide sugars - Legionella sainthelensi
KEGG pathway lsh01250
Organism: Legionella sainthelensi (Prokaryotes > Bacteria > other Gammaproteobacteria > Legionella)
Genes are placed on KEGG's reference pathway by orthology. The organism may not use every step.
Class: Pathway map

UDP-MurNAc biosynthesis, Fru-6P => UDP-MurNAc (module M00995, complete in this genome):
(1) D-Fructose 6-phosphate => D-Glucosamine 6-phosphate. L-Glutamine + D-Fructose 6-phosphate <=> L-Glutamate + D-Glucosamine 6-phosphate (R00768, EC 2.6.1.16). Catalysed by glutamine---fructose-6-phosphate transaminase (isomerizing): glmS (CAB17_05115).
(2) D-Glucosamine 6-phosphate => alpha-D-Glucosamine 1-phosphate. alpha-D-Glucosamine 1-phosphate <=> D-Glucosamine 6-phosphate (R02060, EC 5.4.2.10). Catalysed by phosphoglucosamine mutase: CAB17_05435.
(3) alpha-D-Glucosamine 1-phosphate => N-Acetyl-alpha-D-glucosamine 1-phosphate. Acetyl-CoA + alpha-D-Glucosamine 1-phosphate <=> CoA + N-Acetyl-alpha-D-glucosamine 1-phosphate (R05332, EC 2.3.1.157). Catalysed by bifunctional UDP-N-acetylglucosamine pyrophosphorylase / glucosamine-1-phosphate N-acetyltransferase: glmU (CAB17_05000).
(4) N-Acetyl-alpha-D-glucosamine 1-phosphate => UDP-N-acetyl-alpha-D-glucosamine. UTP + N-Acetyl-alpha-D-glucosamine 1-phosphate <=> Diphosphate + UDP-N-acetyl-alpha-D-glucosamine (R00416, EC 2.7.7.23). Catalysed by bifunctional UDP-N-acetylglucosamine pyrophosphorylase / glucosamine-1-phosphate N-acetyltransferase: glmU.
(5) UDP-N-acetyl-alpha-D-glucosamine => UDP-N-acetyl-3-(1-carboxyvinyl)-D-glucosamine. Phosphoenolpyruvate + UDP-N-acetyl-alpha-D-glucosamine <=> UDP-N-acetyl-3-(1-carboxyvinyl)-D-glucosamine + Orthophosphate (R00660, EC 2.5.1.7). Catalysed by UDP-N-acetylglucosamine 1-carboxyvinyltransferase: murA (CAB17_15465).
(6) UDP-N-acetyl-3-(1-carboxyvinyl)-D-glucosamine => UDP-N-acetylmuramate. UDP-N-acetylmuramate + NAD+ <=> UDP-N-acetyl-3-(1-carboxyvinyl)-D-glucosamine + NADH + H+ (R03191, EC 1.3.1.98). Catalysed by UDP-N-acetylmuramate dehydrogenase: CAB17_13935. Alternatively: UDP-N-acetylmuramate + NADP+ <=> UDP-N-acetyl-3-(1-carboxyvinyl)-D-glucosamine + NADPH + H+ (R03192, EC 1.3.1.98). Catalysed by UDP-N-acetylmuramate dehydrogenase: CAB17_13935.

CMP-KDO biosynthesis, ribulose-5P => CMP-KDO (module M00063, complete in this genome):
(1) D-Ribulose 5-phosphate => D-Arabinose 5-phosphate. D-Arabinose 5-phosphate <=> D-Ribulose 5-phosphate (R01530, EC 5.3.1.13). Catalysed by arabinose-5-phosphate isomerase: CAB17_15500.
(2) D-Arabinose 5-phosphate => 3-Deoxy-D-manno-octulosonate 8-phosphate. 3-Deoxy-D-manno-octulosonate 8-phosphate + Orthophosphate <=> Phosphoenolpyruvate + D-Arabinose 5-phosphate + H2O (R03254, EC 2.5.1.55). Catalysed by 2-dehydro-3-deoxyphosphooctonate aldolase (KDO 8-P synthase): CAB17_09445.
(3) 3-Deoxy-D-manno-octulosonate 8-phosphate => 3-Deoxy-D-manno-octulosonate. 3-Deoxy-D-manno-octulosonate 8-phosphate + H2O <=> 3-Deoxy-D-manno-octulosonate + Orthophosphate (R03350, EC 3.1.3.45). Catalysed by 3-deoxy-D-manno-octulosonate 8-phosphate phosphatase (KDO 8-P phosphatase): CAB17_15505.
(4) 3-Deoxy-D-manno-octulosonate => CMP-3-deoxy-D-manno-octulosonate. CTP + 3-Deoxy-D-manno-octulosonate <=> Diphosphate + CMP-3-deoxy-D-manno-octulosonate (R03351, EC 2.7.7.38). Catalysed by 3-deoxy-manno-octulosonate cytidylyltransferase (CMP-KDO synthetase): kdsB (CAB17_03320).

dTDP-L-Rha biosynthesis, Glc-1P => dTDP-L-Rha (module M00793, complete in this genome):
(1) D-Glucose 1-phosphate => dTDP-glucose. dTTP + D-Glucose 1-phosphate <=> Diphosphate + dTDP-glucose (R02328, EC 2.7.7.24). Catalysed by glucose-1-phosphate thymidylyltransferase: rfbA (CAB17_02245).
(2) dTDP-glucose => dTDP-4-oxo-6-deoxy-D-glucose. dTDP-glucose <=> dTDP-4-oxo-6-deoxy-D-glucose + H2O (R06513, EC 4.2.1.46). Catalysed by dTDP-glucose 4,6-dehydratase: rfbB (CAB17_02240).
(3) dTDP-4-oxo-6-deoxy-D-glucose <=> dTDP-4-dehydro-beta-L-rhamnose (R06514, EC 5.1.3.13). Catalysed by dTDP-4-dehydrorhamnose 3,5-epimerase: rfbC (CAB17_02275).
(4) dTDP-4-dehydro-beta-L-rhamnose => dTDP-L-rhamnose. dTDP-L-rhamnose + NADP+ <=> dTDP-4-dehydro-beta-L-rhamnose + NADPH + H+ (R02777, EC 1.1.1.133). Catalysed by dTDP-4-dehydrorhamnose reductase: rfbD (CAB17_02270), CAB17_05245.

UDP-Glc biosynthesis, Glc => UDP-Glc (module M00549, complete in this genome):
(1) alpha-D-Glucose => alpha-D-Glucose 6-phosphate. ATP + alpha-D-Glucose <=> ADP + alpha-D-Glucose 6-phosphate (R01786, EC 2.7.1.2). Catalysed by glucokinase: glk (CAB17_00805).
(2) alpha-D-Glucose 6-phosphate => D-Glucose 1-phosphate. D-Glucose 1-phosphate <=> alpha-D-Glucose 6-phosphate (R00959, EC 5.4.2.2). Catalysed by phosphomannomutase / phosphoglucomutase: CAB17_01790.
(3) D-Glucose 1-phosphate => UDP-glucose. UTP + D-Glucose 1-phosphate <=> Diphosphate + UDP-glucose (R00289, EC 2.7.7.9). Catalysed by UTP--glucose-1-phosphate uridylyltransferase: galU (CAB17_02280), galU (CAB17_08760).

GDP-Man biosynthesis, Fru-6P => GDP-Man (module M01000, complete in this genome):
(1) D-Fructose 6-phosphate <=> D-Mannose 6-phosphate. D-Mannose 6-phosphate <=> D-Fructose 6-phosphate (R00772, EC 5.3.1.8). Catalysed by mannose-1-phosphate guanylyltransferase / mannose-6-phosphate isomerase: CAB17_05050.
(2) D-Mannose 6-phosphate <=> D-Mannose 1-phosphate (R01818, EC 5.4.2.8). Catalysed by phosphomannomutase / phosphoglucomutase: CAB17_01790.
(3) D-Mannose 1-phosphate => GDP-mannose. GTP + D-Mannose 1-phosphate <=> Diphosphate + GDP-mannose (R00885, EC 2.7.7.13). Catalysed by mannose-1-phosphate guanylyltransferase / mannose-6-phosphate isomerase: CAB17_05050.

CDP-Abe biosynthesis, Glc-1P => CDP-Abe (module M01030, partly present):
(1) D-Glucose 1-phosphate => CDP-glucose. CTP + D-Glucose 1-phosphate <=> Diphosphate + CDP-glucose (R00956, EC 2.7.7.33). Catalysed by glucose-1-phosphate cytidylyltransferase: rfbF (CAB17_05160).
(2) CDP-glucose => CDP-4-dehydro-6-deoxy-D-glucose. CDP-glucose <=> CDP-4-dehydro-6-deoxy-D-glucose + H2O (R02426, EC 4.2.1.45). Catalysed by CDP-glucose 4,6-dehydratase: rfbG (CAB17_05155).
(3) CDP-4-dehydro-6-deoxy-D-glucose => CDP-4-dehydro-3,6-dideoxy-D-glucose. CDP-4-dehydro-3,6-dideoxy-D-glucose + NAD+ + H2O <=> CDP-4-dehydro-6-deoxy-D-glucose + NADH + H+ (R03391, EC 1.17.1.1). Catalysed by CDP-4-dehydro-6-deoxyglucose reductase, E3: CAB17_04730. Alternatively: CDP-4-dehydro-3,6-dideoxy-D-glucose + NADP+ + H2O <=> CDP-4-dehydro-6-deoxy-D-glucose + NADPH + H+ (R03392, EC 1.17.1.1). Catalysed by CDP-4-dehydro-6-deoxyglucose reductase, E3: CAB17_04730.
(4) CDP-4-dehydro-3,6-dideoxy-D-glucose => CDP-abequose. Reaction R08711. No gene is listed for this step.

UDP-MurNAc biosynthesis, anhMurNAc => UDP-MurNAc (module M00996, partly present):
(1) 1,6-Anhydro-N-acetyl-beta-muramate => N-Acetylmuramic acid 6-phosphate. ATP + 1,6-Anhydro-N-acetyl-beta-muramate + H2O <=> ADP + N-Acetylmuramic acid 6-phosphate (R12755, EC 2.7.1.170). Catalysed by anhydro-N-acetylmuramic acid kinase: CAB17_14730.
(2) N-Acetylmuramic acid 6-phosphate => N-Acetylmuramate. Reaction R11785. No gene is listed for this step.
(3) N-Acetylmuramate => N-Acetylmuramic acid alpha-1-phosphate. N-Acetylmuramate + ATP <=> N-Acetylmuramic acid alpha-1-phosphate + ADP (R11024, EC 2.7.1.221). Catalysed by N-acetylmuramate 1-kinase: CAB17_06480.
(4) N-Acetylmuramic acid alpha-1-phosphate => UDP-N-acetylmuramate. N-Acetylmuramic acid alpha-1-phosphate + UTP <=> UDP-N-acetylmuramate + Diphosphate (R11025, EC 2.7.7.99). Catalysed by N-acetyl-alpha-D-muramate 1-phosphate uridylyltransferase: CAB17_06475.

UDP-L-FucNAc biosynthesis, UDP-GlcNAc => UDP-L-FucNAc (module M00923, partly present):
(1) UDP-N-acetyl-alpha-D-glucosamine => UDP-2-acetamido-2,6-dideoxy-beta-L-arabino-hexos-4-ulose. UDP-N-acetyl-alpha-D-glucosamine <=> UDP-2-acetamido-2,6-dideoxy-beta-L-arabino-hexos-4-ulose + H2O (R09697, EC 4.2.1.115). Catalysed by UDP-N-acetylglucosamine 4,6-dehydratase: CAB17_05250.
(2) UDP-2-acetamido-2,6-dideoxy-beta-L-arabino-hexos-4-ulose => UDP-2-acetamido-2,6-dideoxy-beta-L-lyxo-4-hexulose. Reaction R12553. No gene is listed for this step.
(3) UDP-2-acetamido-2,6-dideoxy-beta-L-lyxo-4-hexulose => UDP-2-acetamido-2,6-dideoxy-beta-L-talose. Reaction R12552. No gene is listed for this step.
(4) UDP-2-acetamido-2,6-dideoxy-beta-L-talose <=> UDP-N-acetyl-beta-L-fucosamine (R10676, EC 5.1.3.28). Catalysed by UDP-N-acetyl-L-fucosamine synthase: CAB17_05145.

Further reactions:
* Sedoheptulose 7-phosphate <=> D-glycero-beta-D-manno-Heptose 7-phosphate (R05645, EC 5.3.1.28). Catalysed by D-sedoheptulose 7-phosphate isomerase: CAB17_04250.
* UDP-2-acetamido-2-deoxy-alpha-D-ribo-hex-3-uluronate => UDP-2-acetamido-3-amino-2,3-dideoxy-alpha-D-glucuronate. UDP-2-acetamido-2-deoxy-alpha-D-ribo-hex-3-uluronate + L-Glutamate <=> UDP-2-acetamido-3-amino-2,3-dideoxy-alpha-D-glucuronate + 2-Oxoglutarate (R10141, EC 2.6.1.98). Catalysed by UDP-2-acetamido-2-deoxy-ribo-hexuluronate aminotransferase: CAB17_13160.
* Sedoheptulose 7-phosphate <=> D-glycero-alpha-D-manno-Heptose 7-phosphate (R09769, EC 5.3.1.28). Catalysed by D-sedoheptulose 7-phosphate isomerase: CAB17_04250.
* UDP-glucose <=> UDP-alpha-D-galactose (R00291, EC 5.1.3.2). Catalysed by UDP-glucose 4-epimerase: CAB17_02330, CAB17_06025.
* alpha-D-Glucose 6-phosphate <=> D-Fructose 6-phosphate (R13199, EC 5.3.1.9). Catalysed by glucose-6-phosphate isomerase: CAB17_08755.
* N-Acetyl-D-glucosamine => N-Acetyl-alpha-D-glucosamine 1-phosphate. N-Acetyl-D-glucosamine + ATP <=> N-Acetyl-alpha-D-glucosamine 1-phosphate + ADP (R08968, EC 2.7.1.162, 2.7.1.-). Catalysed by N-acetylmuramate 1-kinase: CAB17_06480.

Modules complete in this genome:
* CMP-KDO biosynthesis, ribulose-5P => CMP-KDO (M00063)
* UDP-Glc biosynthesis, Glc => UDP-Glc (M00549)
* dTDP-L-Rha biosynthesis, Glc-1P => dTDP-L-Rha (M00793)
* UDP-GlcNAc biosynthesis, prokaryotes, Fru-6P => UDP-GlcNAc (M00909)
* UDP-MurNAc biosynthesis, Fru-6P => UDP-MurNAc (M00995)
* GDP-Man biosynthesis, Fru-6P => GDP-Man (M01000)
